A KEGG organism pathway
Organism: Chryseobacterium bernardetii (Prokaryotes > Bacteria > Bacteroidota > Chryseobacterium)
The steps and any description are KEGG's general ones. This genome's genes are matched to them by orthology.

[Reaction sequence 1]
(1) Pyruvate => (S)-2-Acetolactate. (S)-2-Acetolactate + CO2 <=> 2 Pyruvate (R00226, EC 2.2.1.6). Catalysed by acetolactate synthase I/II/III large subunit: ilvB (EG339_13440); acetolactate synthase I/III small subunit: EG339_13445.
(2) (S)-2-Acetolactate <=> 3-Hydroxy-3-methyl-2-oxobutanoic acid (R05071, EC 1.1.1.86). Catalysed by ketol-acid reductoisomerase: ilvC (EG339_13450).
(3) 3-Hydroxy-3-methyl-2-oxobutanoic acid => (R)-2,3-Dihydroxy-3-methylbutanoate. (R)-2,3-Dihydroxy-3-methylbutanoate + NADP+ <=> 3-Hydroxy-3-methyl-2-oxobutanoic acid + NADPH + H+ (R04440, EC 1.1.1.86). Catalysed by ketol-acid reductoisomerase: ilvC.
* Alternative to steps 2-3: (S)-2-Acetolactate => (R)-2,3-Dihydroxy-3-methylbutanoate. (R)-2,3-Dihydroxy-3-methylbutanoate + NADP+ <=> (S)-2-Acetolactate + NADPH + H+ (R04439, EC 1.1.1.86). Catalysed by ketol-acid reductoisomerase: ilvC.
(4) (R)-2,3-Dihydroxy-3-methylbutanoate => 3-Methyl-2-oxobutanoic acid. (R)-2,3-Dihydroxy-3-methylbutanoate <=> 3-Methyl-2-oxobutanoic acid + H2O (R04441, EC 4.2.1.9). Catalysed by dihydroxy-acid dehydratase: ilvD (EG339_13435).
(5) 3-Methyl-2-oxobutanoic acid <=> L-Valine. L-Valine + 2-Oxoglutarate <=> 3-Methyl-2-oxobutanoic acid + L-Glutamate (R01214, EC 2.6.1.42). Catalysed by branched-chain amino acid aminotransferase: ilvE (EG339_13430), EG339_16400.
(6) New starting compound: 2-Oxobutanoate => (S)-2-Aceto-2-hydroxybutanoate. Pyruvate + 2-Oxobutanoate <=> (S)-2-Aceto-2-hydroxybutanoate + CO2 (R08648, EC 2.2.1.6). Catalysed by acetolactate synthase I/II/III large subunit: ilvB; acetolactate synthase I/III small subunit: EG339_13445.
(7) (S)-2-Aceto-2-hydroxybutanoate <=> (R)-3-Hydroxy-3-methyl-2-oxopentanoate (R05069, EC 1.1.1.86). Catalysed by ketol-acid reductoisomerase: ilvC.
(8) (R)-3-Hydroxy-3-methyl-2-oxopentanoate => (R)-2,3-Dihydroxy-3-methylpentanoate. (R)-2,3-Dihydroxy-3-methylpentanoate + NADP+ <=> (R)-3-Hydroxy-3-methyl-2-oxopentanoate + NADPH + H+ (R05068, EC 1.1.1.86). Catalysed by ketol-acid reductoisomerase: ilvC.
(9) (R)-2,3-Dihydroxy-3-methylpentanoate => (S)-3-Methyl-2-oxopentanoic acid. (R)-2,3-Dihydroxy-3-methylpentanoate <=> (S)-3-Methyl-2-oxopentanoic acid + H2O (R05070, EC 4.2.1.9). Catalysed by dihydroxy-acid dehydratase: ilvD.
(10) (S)-3-Methyl-2-oxopentanoic acid <=> L-Isoleucine. L-Isoleucine + 2-Oxoglutarate <=> (S)-3-Methyl-2-oxopentanoic acid + L-Glutamate (R02199, EC 2.6.1.42). Catalysed by branched-chain amino acid aminotransferase: ilvE, EG339_16400.

[Reaction sequence 2]
(1) Oxaloacetate + Acetyl-CoA => Citrate. Citrate + CoA <=> Acetyl-CoA + H2O + Oxaloacetate (R00351, EC 2.3.3.1). Catalysed by citrate synthase: EG339_08025.
(2) Citrate => Isocitrate. Citrate <=> cis-Aconitate + H2O (R01325, EC 4.2.1.3). Catalysed by aconitate hydratase 2 / 2-methylisocitrate dehydratase: EG339_04265; aconitate hydratase A / 2-methylisocitrate dehydratase: EG339_04270. Then: Isocitrate <=> cis-Aconitate + H2O (R01900, EC 4.2.1.3). Catalysed by aconitate hydratase 2 / 2-methylisocitrate dehydratase: EG339_04265; aconitate hydratase A / 2-methylisocitrate dehydratase: EG339_04270. Alternatively: Citrate <=> Isocitrate (R01324, EC 4.2.1.3). Catalysed by aconitate hydratase 2 / 2-methylisocitrate dehydratase: EG339_04265; aconitate hydratase A / 2-methylisocitrate dehydratase: EG339_04270.
(3) Isocitrate => 2-Oxoglutarate. Isocitrate + NADP+ <=> Oxalosuccinate + NADPH + H+ (R01899, EC 1.1.1.42). Catalysed by isocitrate dehydrogenase: EG339_20375. Then: Oxalosuccinate <=> 2-Oxoglutarate + CO2 (R00268, EC 1.1.1.42). Catalysed by isocitrate dehydrogenase: EG339_20375. Alternatively: Isocitrate + NADP+ <=> 2-Oxoglutarate + CO2 + NADPH + H+ (R00267, EC 1.1.1.42). Catalysed by isocitrate dehydrogenase: EG339_20375.

[Reaction sequence 3]
(1) 3-Methyl-2-oxobutanoic acid + Acetyl-CoA => alpha-Isopropylmalate. alpha-Isopropylmalate + CoA <=> Acetyl-CoA + 3-Methyl-2-oxobutanoic acid + H2O (R01213, EC 2.3.3.13). Catalysed by 2-isopropylmalate synthase: EG339_17770.
(2) alpha-Isopropylmalate => (2R,3S)-3-Isopropylmalate. alpha-Isopropylmalate <=> 2-Isopropylmaleate + H2O (R03968, EC 4.2.1.33). Catalysed by 3-isopropylmalate/(R)-2-methylmalate dehydratase large subunit: leuC (EG339_17775); 3-isopropylmalate/(R)-2-methylmalate dehydratase small subunit: leuD (EG339_17780). Then: (2R,3S)-3-Isopropylmalate <=> 2-Isopropylmaleate + H2O (R04001, EC 4.2.1.33). Catalysed by 3-isopropylmalate/(R)-2-methylmalate dehydratase large subunit: leuC; 3-isopropylmalate/(R)-2-methylmalate dehydratase small subunit: leuD.
(3) (2R,3S)-3-Isopropylmalate => 4-Methyl-2-oxopentanoate. (2R,3S)-3-Isopropylmalate + NAD+ <=> (2S)-2-Isopropyl-3-oxosuccinate + NADH + H+ (R04426, EC 1.1.1.85). Catalysed by 3-isopropylmalate dehydrogenase: leuB (EG339_17785). Then: 4-Methyl-2-oxopentanoate + CO2 <=> (2S)-2-Isopropyl-3-oxosuccinate (R01652). Non-enzymatic.

[Reaction sequence 4 (genes listed for only part of it)]
(1) L-Glutamate => N-Acetyl-L-glutamate. Reaction R00259. No gene is listed for this step.
(2) N-Acetyl-L-glutamate => N-Acetyl-L-glutamate 5-phosphate. ATP + N-Acetyl-L-glutamate <=> ADP + N-Acetyl-L-glutamate 5-phosphate (R02649, EC 2.7.2.8). Catalysed by acetylglutamate kinase: argB (EG339_14920).
(3) N-Acetyl-L-glutamate 5-phosphate => N-Acetyl-L-glutamate 5-semialdehyde. N-Acetyl-L-glutamate 5-semialdehyde + Orthophosphate + NADP+ <=> N-Acetyl-L-glutamate 5-phosphate + NADPH + H+ (R03443, EC 1.2.1.38). Catalysed by N-acetyl-gamma-glutamyl-phosphate reductase: EG339_14905.
(4) N-Acetyl-L-glutamate 5-semialdehyde => N-Acetylornithine. N-Acetylornithine + 2-Oxoglutarate <=> N-Acetyl-L-glutamate 5-semialdehyde + L-Glutamate (R02283, EC 2.6.1.11). Catalysed by acetylornithine/N-succinyldiaminopimelate aminotransferase: EG339_00375, EG339_14910.
(5) N-Acetylornithine => L-Ornithine. N-Acetylornithine + H2O <=> Acetate + L-Ornithine (R00669, EC 3.5.1.16). Catalysed by acetylornithine deacetylase: EG339_14925.

[Reaction sequence 5 (genes listed for only part of it)]
(1) Pyruvate => (R)-2-Methylmalate. Reaction R07399. No gene is listed for this step.
(2) (R)-2-Methylmalate => 2-Methylmaleate. (R)-2-Methylmalate <=> 2-Methylmaleate + H2O (R03896, EC 4.2.1.35). Catalysed by 3-isopropylmalate/(R)-2-methylmalate dehydratase large subunit: leuC; 3-isopropylmalate/(R)-2-methylmalate dehydratase small subunit: leuD.
(3) 2-Methylmaleate => D-erythro-3-Methylmalate. 2-Methylmaleate + H2O <=> D-erythro-3-Methylmalate (R03898, EC 4.2.1.35). Catalysed by 3-isopropylmalate/(R)-2-methylmalate dehydratase large subunit: leuC; 3-isopropylmalate/(R)-2-methylmalate dehydratase small subunit: leuD.
(4) D-erythro-3-Methylmalate => 2-Oxobutanoate. 2-Oxobutanoate + CO2 + NADH + H+ <=> D-erythro-3-Methylmalate + NAD+ (R00994, EC 1.1.1.85). Catalysed by 3-isopropylmalate dehydrogenase: leuB.

[Further reactions]
* L-Aspartate => 4-Phospho-L-aspartate. ATP + L-Aspartate <=> ADP + 4-Phospho-L-aspartate (R00480, EC 2.7.2.4). Catalysed by aspartate kinase: EG339_15885, EG339_23115.
* 4-Phospho-L-aspartate => L-Aspartate 4-semialdehyde. L-Aspartate 4-semialdehyde + Orthophosphate + NADP+ <=> 4-Phospho-L-aspartate + NADPH + H+ (R02291, EC 1.2.1.11). Catalysed by aspartate-semialdehyde dehydrogenase: EG339_07025.
* Links 2-Oxoglutarate + L-Phenylalanine and L-Glutamate + Phenylpyruvate. L-Phenylalanine + 2-Oxoglutarate <=> Phenylpyruvate + L-Glutamate (R00694, EC 2.6.1.1). Catalysed by aspartate aminotransferase: EG339_00720, EG339_16495, EG339_18800.
* Links 2-Oxoglutarate + L-Tyrosine and L-Glutamate + 3-(4-Hydroxyphenyl)pyruvate. L-Tyrosine + 2-Oxoglutarate <=> 3-(4-Hydroxyphenyl)pyruvate + L-Glutamate (R00734, EC 2.6.1.1). Catalysed by aspartate aminotransferase: EG339_00720, EG339_16495, EG339_18800.
* 2-Oxoglutarate => Succinyl-CoA. 2-Oxoglutarate + CoA + NAD+ <=> Succinyl-CoA + CO2 + NADH + H+ (R08549, EC 1.2.1.105). Catalysed by 2-oxoglutarate dehydrogenase E1 component: EG339_19245; dihydrolipoyl dehydrogenase: lpdA (EG339_19505), lpdA (EG339_21865); 2-oxoglutarate dehydrogenase E2 component (dihydrolipoamide succinyltransferase): EG339_19150, odhB (EG339_19240).
* 2-Oxoadipate => Glutaryl-CoA. 2-Oxoadipate + CoA + NAD+ <=> Glutaryl-CoA + CO2 + NADH + H+ (R01933, EC 1.2.1.-). Catalysed by dihydrolipoyl dehydrogenase: lpdA; 2-oxoglutarate dehydrogenase E2 component (dihydrolipoamide succinyltransferase): EG339_19150, odhB.
* Pyruvate => Acetyl-CoA. Pyruvate + CoA + NAD+ <=> Acetyl-CoA + CO2 + NADH + H+ (R00209, EC 1.2.1.104). Catalysed by pyruvate dehydrogenase E1 component subunit alpha: pdhA (EG339_16800); pyruvate dehydrogenase E1 component subunit beta: EG339_00410; dihydrolipoyl dehydrogenase: lpdA; pyruvate dehydrogenase E2 component (dihydrolipoyllysine-residue acetyltransferase): EG339_16805.
* 3-Methyl-2-oxobutanoic acid => 2-Methylpropanoyl-CoA. 3-Methyl-2-oxobutanoic acid + CoA + NAD+ <=> 2-Methylpropanoyl-CoA + CO2 + NADH + H+ (R01210, EC 1.2.1.25). Catalysed by dihydrolipoyl dehydrogenase: lpdA; 2-oxoisovalerate dehydrogenase E1 component: EG339_13625.
* 2-Oxobutanoate <=> (S)-2-Aminobutanoate. (S)-2-Aminobutanoate + 2-Oxoglutarate <=> 2-Oxobutanoate + L-Glutamate (R10991, EC 2.6.1.42). Catalysed by branched-chain amino acid aminotransferase: ilvE, EG339_16400.
* (S)-3-Methyl-2-oxopentanoic acid => (S)-2-Methylbutanoyl-CoA. (S)-3-Methyl-2-oxopentanoic acid + CoA + NAD+ <=> (S)-2-Methylbutanoyl-CoA + CO2 + NADH + H+ (R03171, EC 1.2.1.25). Catalysed by dihydrolipoyl dehydrogenase: lpdA; 2-oxoisovalerate dehydrogenase E1 component: EG339_13625.
* Oxaloacetate <=> L-Aspartate. L-Aspartate + 2-Oxoglutarate <=> Oxaloacetate + L-Glutamate (R00355, EC 2.6.1.1). Catalysed by aspartate aminotransferase: EG339_00720, EG339_16495, EG339_18800.
* alpha-Isopropylmalate => (2R,3S)-3-Isopropylmalate. (2R,3S)-3-Isopropylmalate <=> alpha-Isopropylmalate (R10170, EC 4.2.1.33). Catalysed by 3-isopropylmalate/(R)-2-methylmalate dehydratase large subunit: leuC; 3-isopropylmalate/(R)-2-methylmalate dehydratase small subunit: leuD.
* (2R,3S)-3-Isopropylmalate => 4-Methyl-2-oxopentanoate. (2R,3S)-3-Isopropylmalate + NAD+ <=> 4-Methyl-2-oxopentanoate + CO2 + NADH + H+ (R10052, EC 1.1.1.85). Catalysed by 3-isopropylmalate dehydrogenase: leuB.
* 4-Methyl-2-oxopentanoate <=> L-Leucine. L-Leucine + 2-Oxoglutarate <=> 4-Methyl-2-oxopentanoate + L-Glutamate (R01090, EC 2.6.1.42). Catalysed by branched-chain amino acid aminotransferase: ilvE, EG339_16400.
* 4-Methyl-2-oxopentanoate => 3-Methylbutanoyl-CoA. 4-Methyl-2-oxopentanoate + CoA + NAD+ <=> 3-Methylbutanoyl-CoA + CO2 + NADH + H+ (R01651, EC 1.2.1.25). Catalysed by dihydrolipoyl dehydrogenase: lpdA; 2-oxoisovalerate dehydrogenase E1 component: EG339_13625.
* 2-(2'-Methylthio)ethylmalic acid <=> 3-(2'-Methylthio)ethylmalic acid (R08620, EC 4.2.1.170). Catalysed by 3-isopropylmalate/(R)-2-methylmalate dehydratase large subunit: leuC.
* Links 2-Oxo-5-methylthiopentanoic acid and Homomethionine. 2-Oxo-5-methylthiopentanoic acid + L-Amino acid <=> Homomethionine + 2-Oxo acid (R08622, EC 2.6.1.-). Catalysed by branched-chain amino acid aminotransferase: ilvE, EG339_16400.
* 2-(3'-Methylthio)propylmalic acid <=> 3-(3'-Methylthio)propylmalic acid (R08624, EC 4.2.1.170). Catalysed by 3-isopropylmalate/(R)-2-methylmalate dehydratase large subunit: leuC.
* Links 2-Oxo-6-methylthiohexanoic acid and Dihomomethionine. 2-Oxo-6-methylthiohexanoic acid + L-Amino acid <=> Dihomomethionine + 2-Oxo acid (R08626, EC 2.6.1.-). Catalysed by branched-chain amino acid aminotransferase: ilvE, EG339_16400.
* 2-(4'-Methylthio)butylmalic acid <=> 3-(4'-Methylthio)butylmalic acid (R08628, EC 4.2.1.170). Catalysed by 3-isopropylmalate/(R)-2-methylmalate dehydratase large subunit: leuC.
* 2-(5'-Methylthio)pentylmalic acid <=> 3-(5'-Methylthio)pentylmalic acid (R08634, EC 4.2.1.170). Catalysed by 3-isopropylmalate/(R)-2-methylmalate dehydratase large subunit: leuC.
* 2-(6'-Methylthio)hexylmalic acid <=> 3-(6'-Methylthio)hexylmalic acid (R08641, EC 4.2.1.170). Catalysed by 3-isopropylmalate/(R)-2-methylmalate dehydratase large subunit: leuC.
* 2-(7'-Methylthio)heptylmalic acid <=> 3-(7'-Methylthio)heptylmalic acid (R08645, EC 4.2.1.170). Catalysed by 3-isopropylmalate/(R)-2-methylmalate dehydratase large subunit: leuC.

Name of this pathway: 2-Oxocarboxylic acid metabolism - Chryseobacterium bernardetii
KEGG pathway cben01210
Class: Pathway map

[Modules complete in this genome]
* Valine/isoleucine biosynthesis, pyruvate => valine / 2-oxobutanoate => isoleucine (M00019)
* Citrate cycle, first carbon oxidation, oxaloacetate => 2-oxoglutarate (M00010)
* Citrate cycle, second carbon oxidation, 2-oxoglutarate => oxaloacetate (M00011)
* Leucine biosynthesis, 2-oxoisovalerate => 2-oxoisocaproate (M00432)
* Pyruvate oxidation, pyruvate => acetyl-CoA (M00307)
